One subsystem of Gut microbiome atlas model msp_0463, a genome-scale metabolic model of [Clostridium] sp. CAG:167 (metagenomic species pangenome msp_0463): 11 reactions.
The model file names no subsystems; reactions are grouped by the subsystem or pathway that their identifiers have in BiGG, VMH, KEGG or MetaCyc, so a group may be only a fragment of its pathway.

1. ATP:pyruvate,orthophosphate phosphotransferase, EC 2.7.9.1
   PPi + AMP + Phosphoenolpyruvate -> ATP + Phosphate + Pyruvate + H+  (cytosol)

2. Acetyl-CoA:formate C-acetyltransferase, EC 2.3.1.54
   CoA + Pyruvate -> Acetyl-CoA + Formate  (cytosol)

3. Acetyl-CoA:propanoate CoA-transferase, EC 2.8.3.1
   Acetyl-CoA + Propionate <-> Acetate + Propionyl-CoA  (cytosol)

4. Pyruvate:ferricytochrome-b1 oxidoreductase, EC 1.2.2.2
   CO2 + Acetate + 2 H+ + Ferrocytochrome b1 -> H2O + Pyruvate + Ferricytochrome b1  (cytosol)

5. (S)-Malate:NADP+ oxidoreductase(oxaloacetate-decarboxylating), EC 1.1.1.38, 1.1.1.39, 1.1.1.40, 4.1.1.3
   NAD + L-Malate <-> NADH + CO2 + Pyruvate  (cytosol)

6. (S)-Malate:NADP+ oxidoreductase(oxaloacetate-decarboxylating), EC 1.1.1.38, 1.1.1.39, 1.1.1.40, 4.1.1.3
   NADP + L-Malate <-> NADPH + CO2 + Pyruvate  (cytosol)

7. Oxaloacetate carboxy-lyase, EC 4.1.1.3
   Oxaloacetate + H+ -> CO2 + Pyruvate  (cytosol)

8. Acetyl adenylate:CoA ligase (AMP-forming), EC 6.2.1.1
   CoA + Acetyl adenylate -> AMP + Acetyl-CoA  (cytosol)

9. Acetate:CoA ligase (AMP-forming), EC 6.2.1.1
   PPi + Acetyl adenylate -> ATP + Acetate + H+  (cytosol)

10. S-(2-Hydroxyacyl)glutathione hydrolase, EC 3.1.2.6
   H2O + (R)-S-Lactoylglutathione -> GSH + H+ + D-Lactate  (cytosol)

11. NTP:pyruvate O2-phosphotransferase, EC 2.7.1.40
   Phosphoenolpyruvate + NDP -> Pyruvate + NTP  (cytosol)

Subsystem: Pyruvate metabolism